One subsystem of Bacteroides_ovatus (ChildrenGutMicrobialGEMs), a genome-scale metabolic model of Bacteroides ovatus: 7 reactions.

1. LL-2,6-Diaminoheptanedioate 2-epimerase, EC 5.1.1.7
   LL-2,6-Diaminopimelate ⇌ meso-2,6-Diaminopimelate  (cyrosol)

2. meso-2,6-diaminoheptanedioate:NADP+ oxidoreductase (deaminating), EC 1.4.1.16
   H2O + NADP + meso-2,6-Diaminopimelate ⇌ H+ + NADPH + NH3 + L-2-Amino-6-oxopimelate  (cyrosol)

3. rxn03012, EC 3.5.99.-
   L-2-Amino-6-oxopimelate → H+ + H2O + tetrahydrodipicolinate  (cyrosol)
   Genes: unknown gene

4. UDP-N-acetylmuramoyl-L-alanyl-D-glutamate:meso-2,6-, EC 6.3.2.13
   ATP + meso-2,6-Diaminopimelate + UDP-N-acetylmuramoyl-L-alanyl-D-glutamate → H+ + ADP + Phosphate + UDP-N-acetylmuramoyl-L-alanyl-D-gamma-glutamyl-meso-2-6-diaminopimelate  (cyrosol)

5. UDP-N-acetylmuramoyl-L-alanyl-D-glutamyl-meso-2,6-, EC 6.3.2.10
   ATP + UDP-N-acetylmuramoyl-L-alanyl-D-gamma-glutamyl-meso-2-6-diaminopimelate + Ala-Ala → H+ + ADP + Phosphate + UDP-N-acetylmuramoyl-L-alanyl-D-glutamyl-6-carboxy-L-lysyl-D-alanyl- D-alanine  (cyrosol)

6. meso-2,6-Diaminoheptanedioate carboxy-lyase, EC 4.1.1.20
   H+ + meso-2,6-Diaminopimelate ⇌ CO2 + L-Lysine  (cyrosol)

7. LL-2,6-diaminoheptanedioate:2-oxoglutarate aminotransferase, EC 2.6.1.83
   2-Oxoglutarate + LL-2,6-Diaminopimelate → H+ + H2O + L-Glutamate + tetrahydrodipicolinate  (cyrosol)

Subsystem: Lysine biosynthesis